Thiamine metabolism in Listeria monocytogenes serotype 7
Subsystem of Listeria_monocytogenes_serotype_7_SLCC_2482 (opencobra/cobratoolbox), a genome-scale metabolic model of Listeria monocytogenes serotype 7. It holds 4 reactions and 6 genes.

- ATP + 4-Methyl-5-(2-hydroxyethyl)-thiazole -> H+ + ADP + 4-Methyl-5-(2-phosphoethyl)-thiazole in the cytosol. hydroxyethylthiazole kinase (EC 2.7.1.50), encoded by 863767.5.peg.322.
- H+ + 4-Methyl-5-(2-phosphoethyl)-thiazole + 2-Methyl-4-amino-5-hydroxymethylpyrimidine diphosphate -> Diphosphate + Thiamin monophosphate in the cytosol. thiamine-phosphate diphosphorylase (EC 2.5.1.3), encoded by 863767.5.peg.324.
- ATP + L-cysteine + 1-deoxy-D-xylulose 5-phosphate + L-tyrosine -> H2O + H+ + CO2 + AMP + Diphosphate + L-alanine + 4-Methyl-5-(2-phosphoethyl)-thiazole + 4-Hydroxy-benzyl alcohol in the cytosol. thiazole phosphate synthesis, encoded by 863767.5.peg.1657 or 863767.5.peg.1573 or 863767.5.peg.2082.
- ATP + Thiamin -> H+ + Thiamine diphosphate + AMP in the cytosol. Thiamin pyrophosphokinase (EC 2.7.6.2), encoded by 863767.5.peg.1883.